One subsystem of Model Exported from COBRA Toolbox (arendma/COMMIT), a genome-scale metabolic model of Chlamydomonas reinhardtii: 19 reactions and 15 genes.

1. 10-Formyltetrahydrofolate:L-glutamate ligase (ADP-forming), EC 6.3.2.17
   10-Formyltetrahydrofolate + ATP + L-Glutamate → 10-Formyltetrahydrofolyl L-glutamate + ADP + Phosphate  (mitochondria)
   Genes: Cre05.g239100.t1.1 or Cre05.g239067.t1.1

2. chorismate:L-glutamine aminotransferase, EC 2.6.1.85
   chorismate + L-Glutamine → 4-Amino-4-deoxychorismate + L-Glutamate  (cytosol)
   Genes: Cre14.g620300.t1.2 and Cre03.g181400.t1.1

3. 4-amino-4-deoxychorismate pyruvate-lyase, EC 4.1.3.38
   4-Amino-4-deoxychorismate → 4-Aminobenzoate + H+ + Pyruvate  (cytosol)
   Genes: Cre13.g576400.t1.2

4. 2-Amino-4-hydroxy-6-hydroxymethyl-7,8-dihydropteridine:4-aminobenzoate 2-amino-4-hydroxydihydropteridine-6-methenyltransferase
   2-Amino-4-hydroxy-6-hydroxymethyl-7,8-dihydropteridine + 4-Aminobenzoate → Dihydropteroate + H2O  (cytosol)
   Genes: Cre10.g428550.t1.2

5. 7,8-dihydropteroate:L-glutamate ligase (ADP-forming), EC 6.3.2.12, 6.3.2.17
   ATP + Dihydropteroate + L-Glutamate → ADP + 7,8-Dihydrofolate + H+ + Phosphate  (cytosol)
   Genes: Cre03.g176800.t1.1

6. 2-Amino-4-hydroxy-6-hydroxymethyl-7,8-dihydropteridine-diphosphate:4-aminobenzoate 2-amino-4-hydroxydihydropteridine-6-methenyltransferase, EC 2.5.1.15
   2-Amino-7,8-dihydro-4-hydroxy-6-(diphosphooxymethyl)pteridine + 4-Aminobenzoate → Dihydropteroate + H+ + Diphosphate  (cytosol)
   Genes: Cre10.g428550.t1.2

7. 10-Formyltetrahydrofolate:L-glutamate ligase (ADP-forming), EC 6.3.2.17
   10-Formyltetrahydrofolate + ATP + L-Glutamate → 10-Formyltetrahydrofolyl L-glutamate + ADP + Phosphate  (cytosol)
   Genes: Cre03.g176800.t1.1

8. Tetrahydrofolate:L-glutamate gamma-ligase (ADP-forming), EC 6.3.2.17
   ATP + L-Glutamate + 5,6,7,8-Tetrahydrofolate → ADP + Phosphate + Tetrahydrofolyl-[Glu](2)  (cytosol)
   Genes: Cre03.g176800.t1.1

9. gamma-glutamyl hydrolase, EC 3.4.17.11
   H2O + Tetrahydrofolyl-[Glu](2) → L-Glutamate + H+ + 5,6,7,8-Tetrahydrofolate  (cytosol)
   Genes: Cre06.g275050.t1.1

10. Dihydrofolate:NAD+ oxidoreductase, EC 1.5.1.3
   Folate + H+ + NADH → 7,8-Dihydrofolate + NAD+  (cytosol)
   Genes: Cre17.g715900.t1.2

11. GTP 7,8-8,9-dihydrolase, EC 3.5.4.16
   GTP + H2O → 2-Amino-4-hydroxy-6-(erythro-1,2,3-trihydroxypropyl)dihydropteridinetriphosphate + Formate + 2 H+  (cytosol)
   Genes: Cre09.g393913.t1.1

12. 2-Amino-4-hydroxy-6-(erythro-1,2,3-trihydroxypropyl) dihydropteridine triphosphate phosphohydrolase (alkaline optimum), EC 3.1.3.1
   2-Amino-4-hydroxy-6-(erythro-1,2,3-trihydroxypropyl)dihydropteridinetriphosphate + 3 H2O → 2-Amino-4-hydroxy-6-(D-erythro-1,2,3-trihydroxypropyl)-7,8-dihydropteridine + H+ + 3 Phosphate  (cytosol)
   Genes: Cre05.g239850.t1.1 or Cre05.g239850.t2.1 or Cre05.g239850.t3.1

13. 2-Amino-4-hydroxy-6-(D-erythro-1,2,3-trihydroxypropyl)-7,8-dihydropteridine glycolaldehyde-lyase
   2-Amino-4-hydroxy-6-(D-erythro-1,2,3-trihydroxypropyl)-7,8-dihydropteridine ⇌ 2-Amino-4-hydroxy-6-hydroxymethyl-7,8-dihydropteridine + Glycolaldehyde  (cytosol)
   Genes: Cre02.g097450.t1.2

14. ATP:2-amino-4-hydroxy-6-hydroxymethyl-7,8-dihydropteridine 6'-pyrophosphotransferase
   2-Amino-4-hydroxy-6-hydroxymethyl-7,8-dihydropteridine + ATP → 2-Amino-7,8-dihydro-4-hydroxy-6-(diphosphooxymethyl)pteridine + AMP  (cytosol)
   Genes: Cre09.g393913.t1.1

15. Dihydroneopterin triphosphate pyrophosphatase, EC 3.6.1.67
   2-Amino-4-hydroxy-6-(erythro-1,2,3-trihydroxypropyl)dihydropteridinetriphosphate + H2O → Dihydroneopterin phosphate + Diphosphate  (cytosol)
   Genes: Cre03.g184400.t1.2

16. Dihydroneopterin monophosphate dephosphorylase, EC 3.6.1, 3.6.1.-
   Dihydroneopterin phosphate + H2O → 2-Amino-4-hydroxy-6-(D-erythro-1,2,3-trihydroxypropyl)-7,8-dihydropteridine + Phosphate  (cytosol)
   Genes: Cre03.g184400.t1.2

17. 5,6,7,8-Tetrahydrofolate:NAD+ oxidoreductase, EC 1.5.1.3
   Folate + 2 H+ + 2 NADH → 2 NAD+ + 5,6,7,8-Tetrahydrofolate  (cytosol)
   Genes: Cre17.g715900.t1.2

18. 5,6,7,8-Tetrahydrofolate:NADP+ oxidoreductase, EC 1.5.1.3
   Folate + 2 H+ + 2 NADPH → 2 NADP+ + 5,6,7,8-Tetrahydrofolate  (cytosol)
   Genes: Cre17.g715900.t1.2

19. Tetrahydrofolate:L-glutamate gamma-ligase (ADP-forming)
   ATP + L-Glutamate + 5,6,7,8-Tetrahydrofolate → ADP + Phosphate + Tetrahydrofolyl-[Glu](2)  (mitochondria)
   Genes: Cre05.g239067.t1.1

Subsystem: Folate biosynthesis